AGORA2 Staphylococcus aureus M0529: Unassigned
Organism: Staphylococcus aureus M0529
5 reactions and 4 genes.

reaction | equation | compartment | EC | gene rule | PMID
r0318i: Propanoate:CoA ligase (AMP-forming) irreversible | ATP + H+ + Propionate => Propinol adenylate + Diphosphate | cytosol | - | U5E_RS16365 | -
r0220: Propinol Adenylate:Coa Ligase (AMP-Forming) Ec:6.2.1.17 Ec:6.2.1.1 | Propinol adenylate + CoA <=> AMP + H+ + Propanoyl-CoA | cytosol | 6.2.1.17 | U5E_RS16365 | -
r0339: ATP:(R)-Glycerate 3-Phosphotransferase Ec:2.7.1.31 | ATP + D-glycerate => 3-Phospho-D-glycerate + ADP + H+ | cytosol | 2.7.1.31 | U5E_RS06305 or U5E_RS11220 | -
r0422: Isocitrate:NADP+ Oxidoreductase (Decarboxylating) Ec:1.1.1.42 | Isocitrate + NADP+ <=> oxalatosuccinate(3-) + H+ + NADPH | cytosol | 1.1.1.42 | U5E_RS16175 | -
r0082: Oxalosuccinate:NADP+ Oxidoreductase (Decarboxylating) Ec:1.1.1.42 | oxalatosuccinate(3-) + H+ => 2-Oxoglutarate + CO2 | cytosol | 1.1.1.42 | U5E_RS16175 | -